Transport, extracellular in Mus musculus (part 26 of 36)
Subsystem of Mus musculus (SchroederLabWSU/ecMMU1868-TPS), a genome-scale metabolic model of Mus musculus. It holds 6163 reactions and 291 genes.

4173. Guanosine facilated transport in cytosol
   Guanosine [extracellular] + 5.81189 prot_A8VP81 [cytoplasm] => Guanosine [cytoplasm]
   Genes: Slc29a1

4174. Gt1a hs transport
   Gt1A [cytoplasm] => Gt1A [extracellular]

4175. Gt1a hs transport (reversible)
   Gt1A [extracellular] => Gt1A [cytoplasm]

4176. Guanine transport
   Guanine [extracellular] + 1.1271 prot_A0A494BAC3 [cytoplasm] => Guanine [cytoplasm]
   Genes: Slc29a2

4177. Guanine transport (reversible)
   Guanine [cytoplasm] + 1.1271 prot_A0A494BAC3 [cytoplasm] => Guanine [extracellular]
   Genes: Slc29a2

4178. Transport of Cis-Aconitate, Extracellular
   Cis-Aconitate [cytoplasm] + 3 Sodium [cytoplasm] => Cis-Aconitate [extracellular] + 3 Sodium [extracellular]

4179. Transport of Cis-Aconitate, Extracellular (reversible)
   Cis-Aconitate [extracellular] + 3 Sodium [extracellular] => Cis-Aconitate [cytoplasm] + 3 Sodium [cytoplasm]

4180. 2, 5-Dihydroxybenzoate Diffusion, Cytosol
   2,5-Dihydroxybenzoate [cytoplasm] => 2,5-Dihydroxybenzoate [extracellular]

4181. 2, 5-Dihydroxybenzoate Diffusion, Cytosol (reversible)
   2,5-Dihydroxybenzoate [extracellular] => 2,5-Dihydroxybenzoate [cytoplasm]

4182. Transport of O-Propanoylcarnitine, Sodium Symport
   O-Propanoylcarnitine [cytoplasm] => O-Propanoylcarnitine [extracellular]

4183. Transport of O-Propanoylcarnitine, Sodium Symport (reversible)
   O-Propanoylcarnitine [extracellular] => O-Propanoylcarnitine [cytoplasm]

4184. Transport of O-Propanoylcarnitine
   Sodium [cytoplasm] + O-Propanoylcarnitine [cytoplasm] + 2.36996 prot_Q3USA0 [cytoplasm] => Sodium [extracellular] + O-Propanoylcarnitine [extracellular]
   Genes: Slc22a5

4185. Glucuronidated bile acid excretion (HCA-24G)
   ATP [cytoplasm] + H2O [cytoplasm] + Hyocholic acid-24glucuronide, HCA-24G [cytoplasm] + 0.645428 prot_Q9CVX4 [cytoplasm] => ADP [cytoplasm] + H+ [cytoplasm] + Hyocholic acid-24glucuronide, HCA-24G [extracellular] + Orthophosphate [cytoplasm]
   Genes: Abcc3

4186. Glucuronidated bile acid excretion (HCA-24G)
   ATP [cytoplasm] + H2O [cytoplasm] + Hyocholic acid-24glucuronide, HCA-24G [cytoplasm] + 0.253623 prot_Q9JL39 [cytoplasm] => ADP [cytoplasm] + H+ [cytoplasm] + Hyocholic acid-24glucuronide, HCA-24G [extracellular] + Orthophosphate [cytoplasm]
   Genes: Abcb11

4187. Glucuronidated bile acid excretion (HCA-24G)
   ATP [cytoplasm] + H2O [cytoplasm] + Hyocholic acid-24glucuronide, HCA-24G [cytoplasm] + 0.314753 prot_Q9JL42 [cytoplasm] => ADP [cytoplasm] + H+ [cytoplasm] + Hyocholic acid-24glucuronide, HCA-24G [extracellular] + Orthophosphate [cytoplasm]
   Genes: Abcc2

4188. Glucuronidated bile acid excretion (HCA-24G)
   ATP [cytoplasm] + H2O [cytoplasm] + Hyocholic acid-24glucuronide, HCA-24G [cytoplasm] + 0.522656 prot_A0A0N4SWA2 [cytoplasm] => ADP [cytoplasm] + H+ [cytoplasm] + Hyocholic acid-24glucuronide, HCA-24G [extracellular] + Orthophosphate [cytoplasm]
   Genes: Abcg2

4189. Glucuronidated Compound Transport (HCA-24G)
   Hyocholic acid-24glucuronide, HCA-24G [cytoplasm] => Hyocholic acid-24glucuronide, HCA-24G [endoplasmic_reticulum]

4190. Glucuronidated Compound Transport (HCA-24G) (reversible)
   Hyocholic acid-24glucuronide, HCA-24G [endoplasmic_reticulum] => Hyocholic acid-24glucuronide, HCA-24G [cytoplasm]

4191. Glucuronidated bile acid excretion (HCA-6G)
   ATP [cytoplasm] + H2O [cytoplasm] + Hyocholic acid-6glucuronide, HCA-6G [cytoplasm] + 0.645428 prot_Q9CVX4 [cytoplasm] => ADP [cytoplasm] + H+ [cytoplasm] + Hyocholic acid-6glucuronide, HCA-6G [extracellular] + Orthophosphate [cytoplasm]
   Genes: Abcc3

4192. Glucuronidated bile acid excretion (HCA-6G)
   ATP [cytoplasm] + H2O [cytoplasm] + Hyocholic acid-6glucuronide, HCA-6G [cytoplasm] + 0.253623 prot_Q9JL39 [cytoplasm] => ADP [cytoplasm] + H+ [cytoplasm] + Hyocholic acid-6glucuronide, HCA-6G [extracellular] + Orthophosphate [cytoplasm]
   Genes: Abcb11

4193. Glucuronidated bile acid excretion (HCA-6G)
   ATP [cytoplasm] + H2O [cytoplasm] + Hyocholic acid-6glucuronide, HCA-6G [cytoplasm] + 0.314753 prot_Q9JL42 [cytoplasm] => ADP [cytoplasm] + H+ [cytoplasm] + Hyocholic acid-6glucuronide, HCA-6G [extracellular] + Orthophosphate [cytoplasm]
   Genes: Abcc2

4194. Glucuronidated bile acid excretion (HCA-6G)
   ATP [cytoplasm] + H2O [cytoplasm] + Hyocholic acid-6glucuronide, HCA-6G [cytoplasm] + 0.522656 prot_A0A0N4SWA2 [cytoplasm] => ADP [cytoplasm] + H+ [cytoplasm] + Hyocholic acid-6glucuronide, HCA-6G [extracellular] + Orthophosphate [cytoplasm]
   Genes: Abcg2

4195. Glucuronidated Compound Transport (HCA-6G)
   Hyocholic acid-6glucuronide, HCA-6G [cytoplasm] => Hyocholic acid-6glucuronide, HCA-6G [endoplasmic_reticulum]

4196. Glucuronidated Compound Transport (HCA-6G) (reversible)
   Hyocholic acid-6glucuronide, HCA-6G [endoplasmic_reticulum] => Hyocholic acid-6glucuronide, HCA-6G [cytoplasm]

4197. Xenobiotic transport
   Umbelliferone [extracellular] => Umbelliferone [cytoplasm]

4198. Xenobiotic transport (reversible)
   Umbelliferone [cytoplasm] => Umbelliferone [extracellular]

4199. Homocysteine transport (extracellular)
   L-Homocysteine [extracellular] => L-Homocysteine [cytoplasm]

4200. Homocysteine transport (extracellular) (reversible)
   L-Homocysteine [cytoplasm] => L-Homocysteine [extracellular]

4201. Glucuronidated bile acid excretion (HDCA-24G)
   ATP [cytoplasm] + H2O [cytoplasm] + Hyodeoxycholic acid-24glucuronide, HDCA-24G [cytoplasm] + 0.645428 prot_Q9CVX4 [cytoplasm] => ADP [cytoplasm] + H+ [cytoplasm] + Hyodeoxycholic acid-24glucuronide, HDCA-24G [extracellular] + Orthophosphate [cytoplasm]
   Genes: Abcc3

4202. Glucuronidated bile acid excretion (HDCA-24G)
   ATP [cytoplasm] + H2O [cytoplasm] + Hyodeoxycholic acid-24glucuronide, HDCA-24G [cytoplasm] + 0.253623 prot_Q9JL39 [cytoplasm] => ADP [cytoplasm] + H+ [cytoplasm] + Hyodeoxycholic acid-24glucuronide, HDCA-24G [extracellular] + Orthophosphate [cytoplasm]
   Genes: Abcb11

4203. Glucuronidated bile acid excretion (HDCA-24G)
   ATP [cytoplasm] + H2O [cytoplasm] + Hyodeoxycholic acid-24glucuronide, HDCA-24G [cytoplasm] + 0.314753 prot_Q9JL42 [cytoplasm] => ADP [cytoplasm] + H+ [cytoplasm] + Hyodeoxycholic acid-24glucuronide, HDCA-24G [extracellular] + Orthophosphate [cytoplasm]
   Genes: Abcc2

4204. Glucuronidated bile acid excretion (HDCA-24G)
   ATP [cytoplasm] + H2O [cytoplasm] + Hyodeoxycholic acid-24glucuronide, HDCA-24G [cytoplasm] + 0.522656 prot_A0A0N4SWA2 [cytoplasm] => ADP [cytoplasm] + H+ [cytoplasm] + Hyodeoxycholic acid-24glucuronide, HDCA-24G [extracellular] + Orthophosphate [cytoplasm]
   Genes: Abcg2

4205. Glucuronidated Compound Transport (HDCA-24G)
   Hyodeoxycholic acid-24glucuronide, HDCA-24G [cytoplasm] => Hyodeoxycholic acid-24glucuronide, HDCA-24G [endoplasmic_reticulum]

4206. Glucuronidated Compound Transport (HDCA-24G) (reversible)
   Hyodeoxycholic acid-24glucuronide, HDCA-24G [endoplasmic_reticulum] => Hyodeoxycholic acid-24glucuronide, HDCA-24G [cytoplasm]

4207. Glucuronidated bile acid excretion (HDCA-6G)
   ATP [cytoplasm] + H2O [cytoplasm] + Hyodeoxycholic acid-6glucuronide, HDCA-6G [cytoplasm] + 0.645428 prot_Q9CVX4 [cytoplasm] => ADP [cytoplasm] + H+ [cytoplasm] + Hyodeoxycholic acid-6glucuronide, HDCA-6G [extracellular] + Orthophosphate [cytoplasm]
   Genes: Abcc3

4208. Glucuronidated bile acid excretion (HDCA-6G)
   ATP [cytoplasm] + H2O [cytoplasm] + Hyodeoxycholic acid-6glucuronide, HDCA-6G [cytoplasm] + 0.253623 prot_Q9JL39 [cytoplasm] => ADP [cytoplasm] + H+ [cytoplasm] + Hyodeoxycholic acid-6glucuronide, HDCA-6G [extracellular] + Orthophosphate [cytoplasm]
   Genes: Abcb11

4209. Glucuronidated bile acid excretion (HDCA-6G)
   ATP [cytoplasm] + H2O [cytoplasm] + Hyodeoxycholic acid-6glucuronide, HDCA-6G [cytoplasm] + 0.314753 prot_Q9JL42 [cytoplasm] => ADP [cytoplasm] + H+ [cytoplasm] + Hyodeoxycholic acid-6glucuronide, HDCA-6G [extracellular] + Orthophosphate [cytoplasm]
   Genes: Abcc2

4210. Glucuronidated bile acid excretion (HDCA-6G)
   ATP [cytoplasm] + H2O [cytoplasm] + Hyodeoxycholic acid-6glucuronide, HDCA-6G [cytoplasm] + 0.522656 prot_A0A0N4SWA2 [cytoplasm] => ADP [cytoplasm] + H+ [cytoplasm] + Hyodeoxycholic acid-6glucuronide, HDCA-6G [extracellular] + Orthophosphate [cytoplasm]
   Genes: Abcg2

4211. Glucuronidated Compound Transport (HDCA-6G)
   Hyodeoxycholic acid-6glucuronide, HDCA-6G [cytoplasm] => Hyodeoxycholic acid-6glucuronide, HDCA-6G [endoplasmic_reticulum]

4212. Glucuronidated Compound Transport (HDCA-6G) (reversible)
   Hyodeoxycholic acid-6glucuronide, HDCA-6G [endoplasmic_reticulum] => Hyodeoxycholic acid-6glucuronide, HDCA-6G [cytoplasm]

4213. Transport of Palmitoleoyl-Carnitine
   Palmitoleoyl-Carnitine [cytoplasm] + Sodium [cytoplasm] + 4.6551 prot_Q3USA0 [cytoplasm] => Palmitoleoyl-Carnitine [extracellular] + Sodium [extracellular]
   Genes: Slc22a5

4214. Transport of Palmitoleoyl-Carnitine
   Palmitoleoyl-Carnitine [extracellular] => Palmitoleoyl-Carnitine [cytoplasm]

4215. Transport of Palmitoleoyl-Carnitine (reversible)
   Palmitoleoyl-Carnitine [cytoplasm] => Palmitoleoyl-Carnitine [extracellular]

4216. Passive Diffusion into Extracellular Space
   Trans-Hexadec-2-Enoyl Carnitine [cytoplasm] => Trans-Hexadec-2-Enoyl Carnitine [extracellular]

4217. Uptake via Octn2 Transporter into Extracellular Space
   Trans-Hexadec-2-Enoyl Carnitine [extracellular] + Sodium [extracellular] + 5.04035 prot_Q3USA0 [cytoplasm] => Trans-Hexadec-2-Enoyl Carnitine [cytoplasm] + Sodium [cytoplasm]
   Genes: Slc22a5

4218. Uptake via Octn2 Transporter into Extracellular Space
   Trans-Hexadec-2-Enoyl Carnitine [extracellular] + Sodium [extracellular] + 3.31259 prot_Q3UFR4 [cytoplasm] => Trans-Hexadec-2-Enoyl Carnitine [cytoplasm] + Sodium [cytoplasm]
   Genes: Slc1a5

4219. Passive Diffusion into Extracellular Space (reversible)
   Trans-Hexadec-2-Enoyl Carnitine [extracellular] => Trans-Hexadec-2-Enoyl Carnitine [cytoplasm]

4220. Hydroxylated estrogen derivative transport
   4-Hydroxyestradiol [cytoplasm] => 4-Hydroxyestradiol [extracellular]

4221. Hydroxylated estrogen derivative transport (reversible)
   4-Hydroxyestradiol [extracellular] => 4-Hydroxyestradiol [cytoplasm]

4222. Fatty acid transport via diffusion
   Cerotic Acid [extracellular] => Cerotic Acid [cytoplasm]

4223. Fatty acid transport via diffusion (reversible)
   Cerotic Acid [cytoplasm] => Cerotic Acid [extracellular]

4224. HMR 0343
   ATP [cytoplasm] + H2O [cytoplasm] + Cerotic Acid [cytoplasm] + 97.5793 prot_Q8BPY1 [cytoplasm] => ADP [cytoplasm] + H+ [cytoplasm] + Cerotic Acid [extracellular] + Orthophosphate [cytoplasm]
   Genes: Abca1

4225. Transport of Hexadecanediocacid by FATP
   ATP [cytoplasm] + H2O [cytoplasm] + Hexadecanediocacid [cytoplasm] => ADP [cytoplasm] + H+ [cytoplasm] + Hexadecanediocacid [extracellular] + Orthophosphate [cytoplasm]

4226. Transport of Hexadecanediocacid by Diffusion (reversible)
   Hexadecanediocacid [extracellular] => Hexadecanediocacid [cytoplasm]

4227. Transport of Hexadecanediocacid by Diffusion
   Hexadecanediocacid [cytoplasm] => Hexadecanediocacid [extracellular]

4228. Transport of Homogentisate
   Homogentisate [cytoplasm] => Homogentisate [extracellular]

4229. Transport of Homogentisate (reversible)
   Homogentisate [extracellular] => Homogentisate [cytoplasm]

4230. Transport of HisArgCys, Extracellular
   H+ [extracellular] + Histidyl-Arginyl-Cysteine [extracellular] + 3.30134 prot_Q14BA3 [cytoplasm] => H+ [cytoplasm] + Histidyl-Arginyl-Cysteine [cytoplasm]
   Genes: Slc15a1

4231. Transport of HisArgCys, Extracellular (reversible)
   H+ [cytoplasm] + Histidyl-Arginyl-Cysteine [cytoplasm] + 3.30134 prot_Q14BA3 [cytoplasm] => H+ [extracellular] + Histidyl-Arginyl-Cysteine [extracellular]
   Genes: Slc15a1

4232. Transport of HisArgCys, Extracellular
   H+ [extracellular] + Histidyl-Arginyl-Cysteine [extracellular] + 0.266543 prot_Q8VEK9 [cytoplasm] => H+ [cytoplasm] + Histidyl-Arginyl-Cysteine [cytoplasm]
   Genes: Slc15a2

4233. Transport of HisArgCys, Extracellular (reversible)
   H+ [cytoplasm] + Histidyl-Arginyl-Cysteine [cytoplasm] + 0.266543 prot_Q8VEK9 [cytoplasm] => H+ [extracellular] + Histidyl-Arginyl-Cysteine [extracellular]
   Genes: Slc15a2

4234. Transport of HisArgSer, Extracellular
   H+ [extracellular] + Histidyl-Arginyl-Serine [extracellular] + 3.44971 prot_Q14BA3 [cytoplasm] => H+ [cytoplasm] + Histidyl-Arginyl-Serine [cytoplasm]
   Genes: Slc15a1

4235. Transport of HisArgSer, Extracellular (reversible)
   H+ [cytoplasm] + Histidyl-Arginyl-Serine [cytoplasm] + 3.44971 prot_Q14BA3 [cytoplasm] => H+ [extracellular] + Histidyl-Arginyl-Serine [extracellular]
   Genes: Slc15a1

4236. Transport of HisArgSer, Extracellular
   H+ [extracellular] + Histidyl-Arginyl-Serine [extracellular] + 0.429441 prot_Q8VEK9 [cytoplasm] => H+ [cytoplasm] + Histidyl-Arginyl-Serine [cytoplasm]
   Genes: Slc15a2

4237. Transport of HisArgSer, Extracellular (reversible)
   H+ [cytoplasm] + Histidyl-Arginyl-Serine [cytoplasm] + 0.429441 prot_Q8VEK9 [cytoplasm] => H+ [extracellular] + Histidyl-Arginyl-Serine [extracellular]
   Genes: Slc15a2

4238. Transport of HisAsp, Extracellular
   H+ [extracellular] + Histidyl-Aspartate [extracellular] + 2.43104 prot_Q14BA3 [cytoplasm] => H+ [cytoplasm] + Histidyl-Aspartate [cytoplasm]
   Genes: Slc15a1

4239. Transport of HisAsp, Extracellular (reversible)
   H+ [cytoplasm] + Histidyl-Aspartate [cytoplasm] + 2.43104 prot_Q14BA3 [cytoplasm] => H+ [extracellular] + Histidyl-Aspartate [extracellular]
   Genes: Slc15a1

4240. Transport of HisAsp, Extracellular
   H+ [extracellular] + Histidyl-Aspartate [extracellular] + 0.165364 prot_Q8VEK9 [cytoplasm] => H+ [cytoplasm] + Histidyl-Aspartate [cytoplasm]
   Genes: Slc15a2

4241. Transport of HisAsp, Extracellular (reversible)
   H+ [cytoplasm] + Histidyl-Aspartate [cytoplasm] + 0.165364 prot_Q8VEK9 [cytoplasm] => H+ [extracellular] + Histidyl-Aspartate [extracellular]
   Genes: Slc15a2

4242. Transport of HisCysCys, Extracellular
   H+ [extracellular] + Histidyl-Cystyl-Cysteine [extracellular] + 2.35993 prot_Q14BA3 [cytoplasm] => H+ [cytoplasm] + Histidyl-Cystyl-Cysteine [cytoplasm]
   Genes: Slc15a1

4243. Transport of HisCysCys, Extracellular (reversible)
   H+ [cytoplasm] + Histidyl-Cystyl-Cysteine [cytoplasm] + 2.35993 prot_Q14BA3 [cytoplasm] => H+ [extracellular] + Histidyl-Cystyl-Cysteine [extracellular]
   Genes: Slc15a1

4244. Transport of HisCysCys, Extracellular
   H+ [extracellular] + Histidyl-Cystyl-Cysteine [extracellular] + 0.815631 prot_Q8VEK9 [cytoplasm] => H+ [cytoplasm] + Histidyl-Cystyl-Cysteine [cytoplasm]
   Genes: Slc15a2

4245. Transport of HisCysCys, Extracellular (reversible)
   H+ [cytoplasm] + Histidyl-Cystyl-Cysteine [cytoplasm] + 0.815631 prot_Q8VEK9 [cytoplasm] => H+ [extracellular] + Histidyl-Cystyl-Cysteine [extracellular]
   Genes: Slc15a2

4246. Transport of HisGlnAla, Extracellular
   H+ [extracellular] + Histidyl-Glutaminyl-Alanine [extracellular] + 2.42896 prot_Q14BA3 [cytoplasm] => H+ [cytoplasm] + Histidyl-Glutaminyl-Alanine [cytoplasm]
   Genes: Slc15a1

4247. Transport of HisGlnAla, Extracellular (reversible)
   H+ [cytoplasm] + Histidyl-Glutaminyl-Alanine [cytoplasm] + 2.42896 prot_Q14BA3 [cytoplasm] => H+ [extracellular] + Histidyl-Glutaminyl-Alanine [extracellular]
   Genes: Slc15a1

4248. Transport of HisGlnAla, Extracellular
   H+ [extracellular] + Histidyl-Glutaminyl-Alanine [extracellular] + 0.191093 prot_Q8VEK9 [cytoplasm] => H+ [cytoplasm] + Histidyl-Glutaminyl-Alanine [cytoplasm]
   Genes: Slc15a2

4249. Transport of HisGlnAla, Extracellular (reversible)
   H+ [cytoplasm] + Histidyl-Glutaminyl-Alanine [cytoplasm] + 0.191093 prot_Q8VEK9 [cytoplasm] => H+ [extracellular] + Histidyl-Glutaminyl-Alanine [extracellular]
   Genes: Slc15a2

4250. Transport of HisGluGln, Extracellular
   H+ [extracellular] + Histidyl-Glutamyl-Glutamine [extracellular] + 2.76045 prot_Q14BA3 [cytoplasm] => H+ [cytoplasm] + Histidyl-Glutamyl-Glutamine [cytoplasm]
   Genes: Slc15a1

4251. Transport of HisGluGln, Extracellular (reversible)
   H+ [cytoplasm] + Histidyl-Glutamyl-Glutamine [cytoplasm] + 2.76045 prot_Q14BA3 [cytoplasm] => H+ [extracellular] + Histidyl-Glutamyl-Glutamine [extracellular]
   Genes: Slc15a1

4252. Transport of HisGluGln, Extracellular
   H+ [extracellular] + Histidyl-Glutamyl-Glutamine [extracellular] + 0.187435 prot_Q8VEK9 [cytoplasm] => H+ [cytoplasm] + Histidyl-Glutamyl-Glutamine [cytoplasm]
   Genes: Slc15a2

4253. Transport of HisGluGln, Extracellular (reversible)
   H+ [cytoplasm] + Histidyl-Glutamyl-Glutamine [cytoplasm] + 0.187435 prot_Q8VEK9 [cytoplasm] => H+ [extracellular] + Histidyl-Glutamyl-Glutamine [extracellular]
   Genes: Slc15a2

4254. Transport of HisGlu, Extracellular
   H+ [extracellular] + Histidyl-Glutamate [extracellular] + 2.35993 prot_Q14BA3 [cytoplasm] => H+ [cytoplasm] + Histidyl-Glutamate [cytoplasm]
   Genes: Slc15a1

4255. Transport of HisGlu, Extracellular (reversible)
   H+ [cytoplasm] + Histidyl-Glutamate [cytoplasm] + 2.35993 prot_Q14BA3 [cytoplasm] => H+ [extracellular] + Histidyl-Glutamate [extracellular]
   Genes: Slc15a1

4256. Transport of HisGlu, Extracellular
   H+ [extracellular] + Histidyl-Glutamate [extracellular] + 0.815631 prot_Q8VEK9 [cytoplasm] => H+ [cytoplasm] + Histidyl-Glutamate [cytoplasm]
   Genes: Slc15a2

4257. Transport of HisGlu, Extracellular (reversible)
   H+ [cytoplasm] + Histidyl-Glutamate [cytoplasm] + 0.815631 prot_Q8VEK9 [cytoplasm] => H+ [extracellular] + Histidyl-Glutamate [extracellular]
   Genes: Slc15a2

4258. Transport of HisGlyLys, Extracellular
   H+ [extracellular] + Histidyl-Lysyl-Lysine [extracellular] + 3.02691 prot_Q14BA3 [cytoplasm] => H+ [cytoplasm] + Histidyl-Lysyl-Lysine [cytoplasm]
   Genes: Slc15a1

4259. Transport of HisGlyLys, Extracellular (reversible)
   H+ [cytoplasm] + Histidyl-Lysyl-Lysine [cytoplasm] + 3.02691 prot_Q14BA3 [cytoplasm] => H+ [extracellular] + Histidyl-Lysyl-Lysine [extracellular]
   Genes: Slc15a1

4260. Transport of HisGlyLys, Extracellular
   H+ [extracellular] + Histidyl-Lysyl-Lysine [extracellular] + 0.274978 prot_Q8VEK9 [cytoplasm] => H+ [cytoplasm] + Histidyl-Lysyl-Lysine [cytoplasm]
   Genes: Slc15a2

4261. Transport of HisGlyLys, Extracellular (reversible)
   H+ [cytoplasm] + Histidyl-Lysyl-Lysine [cytoplasm] + 0.274978 prot_Q8VEK9 [cytoplasm] => H+ [extracellular] + Histidyl-Lysyl-Lysine [extracellular]
   Genes: Slc15a2

4262. Transport of HisHisLys, Extracellular
   H+ [extracellular] + Histidyl-Histidyl-Lysine [extracellular] + 3.79509 prot_Q14BA3 [cytoplasm] => H+ [cytoplasm] + Histidyl-Histidyl-Lysine [cytoplasm]
   Genes: Slc15a1

4263. Transport of HisHisLys, Extracellular (reversible)
   H+ [cytoplasm] + Histidyl-Histidyl-Lysine [cytoplasm] + 3.79509 prot_Q14BA3 [cytoplasm] => H+ [extracellular] + Histidyl-Histidyl-Lysine [extracellular]
   Genes: Slc15a1

4264. Transport of HisHisLys, Extracellular
   H+ [extracellular] + Histidyl-Histidyl-Lysine [extracellular] + 0.210908 prot_Q8VEK9 [cytoplasm] => H+ [cytoplasm] + Histidyl-Histidyl-Lysine [cytoplasm]
   Genes: Slc15a2

4265. Transport of HisHisLys, Extracellular (reversible)
   H+ [cytoplasm] + Histidyl-Histidyl-Lysine [cytoplasm] + 0.210908 prot_Q8VEK9 [cytoplasm] => H+ [extracellular] + Histidyl-Histidyl-Lysine [extracellular]
   Genes: Slc15a2

4266. Transport of HisLysAla, Extracellular
   H+ [extracellular] + Histidyl-Lysyl-Alanine [extracellular] + 2.9724 prot_Q14BA3 [cytoplasm] => H+ [cytoplasm] + Histidyl-Lysyl-Alanine [cytoplasm]
   Genes: Slc15a1

4267. Transport of HisLysAla, Extracellular (reversible)
   H+ [cytoplasm] + Histidyl-Lysyl-Alanine [cytoplasm] + 2.9724 prot_Q14BA3 [cytoplasm] => H+ [extracellular] + Histidyl-Lysyl-Alanine [extracellular]
   Genes: Slc15a1

4268. Transport of HisLysAla, Extracellular
   H+ [extracellular] + Histidyl-Lysyl-Alanine [extracellular] + 0.277141 prot_Q8VEK9 [cytoplasm] => H+ [cytoplasm] + Histidyl-Lysyl-Alanine [cytoplasm]
   Genes: Slc15a2

4269. Transport of HisLysAla, Extracellular (reversible)
   H+ [cytoplasm] + Histidyl-Lysyl-Alanine [cytoplasm] + 0.277141 prot_Q8VEK9 [cytoplasm] => H+ [extracellular] + Histidyl-Lysyl-Alanine [extracellular]
   Genes: Slc15a2

4270. Transport of HisLysGlu, Extracellular
   H+ [extracellular] + Histidyl-Lysyl-Glutamate [extracellular] + 2.35993 prot_Q14BA3 [cytoplasm] => H+ [cytoplasm] + Histidyl-Lysyl-Glutamate [cytoplasm]
   Genes: Slc15a1

4271. Transport of HisLysGlu, Extracellular (reversible)
   H+ [cytoplasm] + Histidyl-Lysyl-Glutamate [cytoplasm] + 2.35993 prot_Q14BA3 [cytoplasm] => H+ [extracellular] + Histidyl-Lysyl-Glutamate [extracellular]
   Genes: Slc15a1

4272. Transport of HisLysGlu, Extracellular
   H+ [extracellular] + Histidyl-Lysyl-Glutamate [extracellular] + 0.815631 prot_Q8VEK9 [cytoplasm] => H+ [cytoplasm] + Histidyl-Lysyl-Glutamate [cytoplasm]
   Genes: Slc15a2

4273. Transport of HisLysGlu, Extracellular (reversible)
   H+ [cytoplasm] + Histidyl-Lysyl-Glutamate [cytoplasm] + 0.815631 prot_Q8VEK9 [cytoplasm] => H+ [extracellular] + Histidyl-Lysyl-Glutamate [extracellular]
   Genes: Slc15a2

4274. Transport of HisLysIle, Extracellular
   H+ [extracellular] + Histidyl-Lysyl-Isoleucine [extracellular] + 3.51766 prot_Q14BA3 [cytoplasm] => H+ [cytoplasm] + Histidyl-Lysyl-Isoleucine [cytoplasm]
   Genes: Slc15a1

4275. Transport of HisLysIle, Extracellular (reversible)
   H+ [cytoplasm] + Histidyl-Lysyl-Isoleucine [cytoplasm] + 3.51766 prot_Q14BA3 [cytoplasm] => H+ [extracellular] + Histidyl-Lysyl-Isoleucine [extracellular]
   Genes: Slc15a1

4276. Transport of HisLysIle, Extracellular
   H+ [extracellular] + Histidyl-Lysyl-Isoleucine [extracellular] + 0.400078 prot_Q8VEK9 [cytoplasm] => H+ [cytoplasm] + Histidyl-Lysyl-Isoleucine [cytoplasm]
   Genes: Slc15a2

4277. Transport of HisLysIle, Extracellular (reversible)
   H+ [cytoplasm] + Histidyl-Lysyl-Isoleucine [cytoplasm] + 0.400078 prot_Q8VEK9 [cytoplasm] => H+ [extracellular] + Histidyl-Lysyl-Isoleucine [extracellular]
   Genes: Slc15a2

4278. Transport of HisLysThr, Extracellular
   H+ [extracellular] + Histidyl-Lysyl-Threonine [extracellular] + 3.38145 prot_Q14BA3 [cytoplasm] => H+ [cytoplasm] + Histidyl-Lysyl-Threonine [cytoplasm]
   Genes: Slc15a1

4279. Transport of HisLysThr, Extracellular (reversible)
   H+ [cytoplasm] + Histidyl-Lysyl-Threonine [cytoplasm] + 3.38145 prot_Q14BA3 [cytoplasm] => H+ [extracellular] + Histidyl-Lysyl-Threonine [extracellular]
   Genes: Slc15a1

4280. Transport of HisLysThr, Extracellular
   H+ [extracellular] + Histidyl-Lysyl-Threonine [extracellular] + 0.387819 prot_Q8VEK9 [cytoplasm] => H+ [cytoplasm] + Histidyl-Lysyl-Threonine [cytoplasm]
   Genes: Slc15a2

4281. Transport of HisLysThr, Extracellular (reversible)
   H+ [cytoplasm] + Histidyl-Lysyl-Threonine [cytoplasm] + 0.387819 prot_Q8VEK9 [cytoplasm] => H+ [extracellular] + Histidyl-Lysyl-Threonine [extracellular]
   Genes: Slc15a2

4282. Transport of HisLysVal, Extracellular
   H+ [extracellular] + Histidyl-Lysyl-Valine [extracellular] + 3.47913 prot_Q14BA3 [cytoplasm] => H+ [cytoplasm] + Histidyl-Lysyl-Valine [cytoplasm]
   Genes: Slc15a1

4283. Transport of HisLysVal, Extracellular (reversible)
   H+ [cytoplasm] + Histidyl-Lysyl-Valine [cytoplasm] + 3.47913 prot_Q14BA3 [cytoplasm] => H+ [extracellular] + Histidyl-Lysyl-Valine [extracellular]
   Genes: Slc15a1

4284. Transport of HisLysVal, Extracellular
   H+ [extracellular] + Histidyl-Lysyl-Valine [extracellular] + 0.33198 prot_Q8VEK9 [cytoplasm] => H+ [cytoplasm] + Histidyl-Lysyl-Valine [cytoplasm]
   Genes: Slc15a2

4285. Transport of HisLysVal, Extracellular (reversible)
   H+ [cytoplasm] + Histidyl-Lysyl-Valine [cytoplasm] + 0.33198 prot_Q8VEK9 [cytoplasm] => H+ [extracellular] + Histidyl-Lysyl-Valine [extracellular]
   Genes: Slc15a2

4286. Transport of HisMetGln, Extracellular
   H+ [extracellular] + Histidyl-Methionyl-Glutamine [extracellular] + 2.32226 prot_Q14BA3 [cytoplasm] => H+ [cytoplasm] + Histidyl-Methionyl-Glutamine [cytoplasm]
   Genes: Slc15a1

4287. Transport of HisMetGln, Extracellular (reversible)
   H+ [cytoplasm] + Histidyl-Methionyl-Glutamine [cytoplasm] + 2.32226 prot_Q14BA3 [cytoplasm] => H+ [extracellular] + Histidyl-Methionyl-Glutamine [extracellular]
   Genes: Slc15a1

4288. Transport of HisMetGln, Extracellular
   H+ [extracellular] + Histidyl-Methionyl-Glutamine [extracellular] + 0.154651 prot_Q8VEK9 [cytoplasm] => H+ [cytoplasm] + Histidyl-Methionyl-Glutamine [cytoplasm]
   Genes: Slc15a2

4289. Transport of HisMetGln, Extracellular (reversible)
   H+ [cytoplasm] + Histidyl-Methionyl-Glutamine [cytoplasm] + 0.154651 prot_Q8VEK9 [cytoplasm] => H+ [extracellular] + Histidyl-Methionyl-Glutamine [extracellular]
   Genes: Slc15a2

4290. Transport of HisMet, Extracellular
   H+ [extracellular] + Histidyl-Methionine [extracellular] + 2.27678 prot_Q14BA3 [cytoplasm] => H+ [cytoplasm] + Histidyl-Methionine [cytoplasm]
   Genes: Slc15a1

4291. Transport of HisMet, Extracellular (reversible)
   H+ [cytoplasm] + Histidyl-Methionine [cytoplasm] + 2.27678 prot_Q14BA3 [cytoplasm] => H+ [extracellular] + Histidyl-Methionine [extracellular]
   Genes: Slc15a1

4292. Transport of HisMet, Extracellular
   H+ [extracellular] + Histidyl-Methionine [extracellular] + 0.132659 prot_Q8VEK9 [cytoplasm] => H+ [cytoplasm] + Histidyl-Methionine [cytoplasm]
   Genes: Slc15a2

4293. Transport of HisMet, Extracellular (reversible)
   H+ [cytoplasm] + Histidyl-Methionine [cytoplasm] + 0.132659 prot_Q8VEK9 [cytoplasm] => H+ [extracellular] + Histidyl-Methionine [extracellular]
   Genes: Slc15a2

4294. Transport of HisPheArg, Extracellular
   H+ [extracellular] + Histidyl-Phenylalanyl-Arginine [extracellular] + 1.87094 prot_Q14BA3 [cytoplasm] => H+ [cytoplasm] + Histidyl-Phenylalanyl-Arginine [cytoplasm]
   Genes: Slc15a1

4295. Transport of HisPheArg, Extracellular (reversible)
   H+ [cytoplasm] + Histidyl-Phenylalanyl-Arginine [cytoplasm] + 1.87094 prot_Q14BA3 [cytoplasm] => H+ [extracellular] + Histidyl-Phenylalanyl-Arginine [extracellular]
   Genes: Slc15a1

4296. Transport of HisPheArg, Extracellular
   H+ [extracellular] + Histidyl-Phenylalanyl-Arginine [extracellular] + 0.133656 prot_Q8VEK9 [cytoplasm] => H+ [cytoplasm] + Histidyl-Phenylalanyl-Arginine [cytoplasm]
   Genes: Slc15a2

4297. Transport of HisPheArg, Extracellular (reversible)
   H+ [cytoplasm] + Histidyl-Phenylalanyl-Arginine [cytoplasm] + 0.133656 prot_Q8VEK9 [cytoplasm] => H+ [extracellular] + Histidyl-Phenylalanyl-Arginine [extracellular]
   Genes: Slc15a2

4298. Transport of HisProLys, Extracellular
   H+ [extracellular] + Histidyl-Prolyl-Lysine [extracellular] + 3.37126 prot_Q14BA3 [cytoplasm] => H+ [cytoplasm] + Histidyl-Prolyl-Lysine [cytoplasm]
   Genes: Slc15a1

4299. Transport of HisProLys, Extracellular (reversible)
   H+ [cytoplasm] + Histidyl-Prolyl-Lysine [cytoplasm] + 3.37126 prot_Q14BA3 [cytoplasm] => H+ [extracellular] + Histidyl-Prolyl-Lysine [extracellular]
   Genes: Slc15a1

4300. Transport of HisProLys, Extracellular
   H+ [extracellular] + Histidyl-Prolyl-Lysine [extracellular] + 0.206331 prot_Q8VEK9 [cytoplasm] => H+ [cytoplasm] + Histidyl-Prolyl-Lysine [cytoplasm]
   Genes: Slc15a2

4301. Transport of HisProLys, Extracellular (reversible)
   H+ [cytoplasm] + Histidyl-Prolyl-Lysine [cytoplasm] + 0.206331 prot_Q8VEK9 [cytoplasm] => H+ [extracellular] + Histidyl-Prolyl-Lysine [extracellular]
   Genes: Slc15a2

4302. Transport of HisTrpHis, Extracellular
   H+ [extracellular] + Histidyl-Tryptophanyl-Histidine [extracellular] + 5.61798 prot_Q14BA3 [cytoplasm] => H+ [cytoplasm] + Histidyl-Tryptophanyl-Histidine [cytoplasm]
   Genes: Slc15a1

4303. Transport of HisTrpHis, Extracellular (reversible)
   H+ [cytoplasm] + Histidyl-Tryptophanyl-Histidine [cytoplasm] + 5.61798 prot_Q14BA3 [cytoplasm] => H+ [extracellular] + Histidyl-Tryptophanyl-Histidine [extracellular]
   Genes: Slc15a1

4304. Transport of HisTrpHis, Extracellular
   H+ [extracellular] + Histidyl-Tryptophanyl-Histidine [extracellular] + 0.42283 prot_Q8VEK9 [cytoplasm] => H+ [cytoplasm] + Histidyl-Tryptophanyl-Histidine [cytoplasm]
   Genes: Slc15a2

4305. Transport of HisTrpHis, Extracellular (reversible)
   H+ [cytoplasm] + Histidyl-Tryptophanyl-Histidine [cytoplasm] + 0.42283 prot_Q8VEK9 [cytoplasm] => H+ [extracellular] + Histidyl-Tryptophanyl-Histidine [extracellular]
   Genes: Slc15a2

4306. Transport of Homocitrulline
   Homocitrulline [cytoplasm] => Homocitrulline [extracellular]

4307. Transport of Homocitrulline (reversible)
   Homocitrulline [extracellular] => Homocitrulline [cytoplasm]

4308. HMR 0019
   0.0001 Pooled cholesterol ester [extracellular] + 0.56381 prot_F7C5U2 [cytoplasm] => 0.0001 Pooled cholesterol ester [lysosome]
   Genes: Scarb1

4309. HMR 0164
   Valeric Acid [extracellular] + 5.08536 prot_E9Q9W4 [cytoplasm] => Valeric Acid [cytoplasm]
   Genes: Slc27a6

4310. HMR 0164 (reversible)
   Valeric Acid [cytoplasm] + 5.08536 prot_E9Q9W4 [cytoplasm] => Valeric Acid [extracellular]
   Genes: Slc27a6

4311. HMR 0164
   Valeric Acid [extracellular] + 2.97596 prot_Q91VE0 [cytoplasm] => Valeric Acid [cytoplasm]
   Genes: Slc27a4

4312. HMR 0164 (reversible)
   Valeric Acid [cytoplasm] + 2.97596 prot_Q91VE0 [cytoplasm] => Valeric Acid [extracellular]
   Genes: Slc27a4

4313. HMR 0164
   Valeric Acid [extracellular] + 48.6565 prot_P51162 [cytoplasm] => Valeric Acid [cytoplasm]
   Genes: Fabp6

4314. HMR 0164 (reversible)
   Valeric Acid [cytoplasm] + 48.6565 prot_P51162 [cytoplasm] => Valeric Acid [extracellular]
   Genes: Fabp6

4315. HMR 0164
   Valeric Acid [extracellular] + 1.01493 prot_Q542H7 [cytoplasm] => Valeric Acid [cytoplasm]
   Genes: Fabp4

4316. HMR 0164 (reversible)
   Valeric Acid [cytoplasm] + 1.01493 prot_Q542H7 [cytoplasm] => Valeric Acid [extracellular]
   Genes: Fabp4

4317. HMR 0164
   Valeric Acid [extracellular] + 35.6164 prot_Q9DAK4 [cytoplasm] => Valeric Acid [cytoplasm]
   Genes: Fabp12

4318. HMR 0164 (reversible)
   Valeric Acid [cytoplasm] + 35.6164 prot_Q9DAK4 [cytoplasm] => Valeric Acid [extracellular]
   Genes: Fabp12

4319. HMR 0164
   Valeric Acid [extracellular] + 0.105804 prot_A0A0A6YXB9 [cytoplasm] => Valeric Acid [cytoplasm]
   Genes: Fabp9

4320. HMR 0164 (reversible)
   Valeric Acid [cytoplasm] + 0.105804 prot_A0A0A6YXB9 [cytoplasm] => Valeric Acid [extracellular]
   Genes: Fabp9

4321. HMR 0164
   Valeric Acid [extracellular] + 63.2318 prot_Q5EBJ0 [cytoplasm] => Valeric Acid [cytoplasm]
   Genes: Fabp3

4322. HMR 0164 (reversible)
   Valeric Acid [cytoplasm] + 63.2318 prot_Q5EBJ0 [cytoplasm] => Valeric Acid [extracellular]
   Genes: Fabp3

4323. HMR 0164
   Valeric Acid [extracellular] + 532.612 prot_Q3TN26 [cytoplasm] => Valeric Acid [cytoplasm]
   Genes: Slc27a1

4324. HMR 0164 (reversible)
   Valeric Acid [cytoplasm] + 532.612 prot_Q3TN26 [cytoplasm] => Valeric Acid [extracellular]
   Genes: Slc27a1

4325. HMR 0164
   Valeric Acid [extracellular] + 78.2964 prot_A0A0G2JFB7 [cytoplasm] => Valeric Acid [cytoplasm]
   Genes: Cd36

4326. HMR 0164 (reversible)
   Valeric Acid [cytoplasm] + 78.2964 prot_A0A0G2JFB7 [cytoplasm] => Valeric Acid [extracellular]
   Genes: Cd36

4327. HMR 0164
   Valeric Acid [extracellular] + 30.0802 prot_O88561 [cytoplasm] => Valeric Acid [cytoplasm]
   Genes: Slc27a3

4328. HMR 0164 (reversible)
   Valeric Acid [cytoplasm] + 30.0802 prot_O88561 [cytoplasm] => Valeric Acid [extracellular]
   Genes: Slc27a3

4329. HMR 0164
   Valeric Acid [extracellular] + 0.0174222 prot_P55050 [cytoplasm] => Valeric Acid [cytoplasm]
   Genes: Fabp2

4330. HMR 0164 (reversible)
   Valeric Acid [cytoplasm] + 0.0174222 prot_P55050 [cytoplasm] => Valeric Acid [extracellular]
   Genes: Fabp2

4331. HMR 0164
   Valeric Acid [extracellular] + 23.6393 prot_P12710 [cytoplasm] => Valeric Acid [cytoplasm]
   Genes: Fabp1

4332. HMR 0164 (reversible)
   Valeric Acid [cytoplasm] + 23.6393 prot_P12710 [cytoplasm] => Valeric Acid [extracellular]
   Genes: Fabp1

4333. HMR 0164
   Valeric Acid [extracellular] + 40.934 prot_E9Q0H6 [cytoplasm] => Valeric Acid [cytoplasm]
   Genes: Fabp7

4334. HMR 0164 (reversible)
   Valeric Acid [cytoplasm] + 40.934 prot_E9Q0H6 [cytoplasm] => Valeric Acid [extracellular]
   Genes: Fabp7

4335. HMR 0164
   Valeric Acid [extracellular] + 32.7138 prot_Q3TLH6 [cytoplasm] => Valeric Acid [cytoplasm]
   Genes: Fabp5

4336. HMR 0164 (reversible)
   Valeric Acid [cytoplasm] + 32.7138 prot_Q3TLH6 [cytoplasm] => Valeric Acid [extracellular]
   Genes: Fabp5

4337. HMR 0167
   Caproic Acid [extracellular] + 4.37955 prot_E9Q9W4 [cytoplasm] => Caproic Acid [cytoplasm]
   Genes: Slc27a6

4338. HMR 0167 (reversible)
   Caproic Acid [cytoplasm] + 4.37955 prot_E9Q9W4 [cytoplasm] => Caproic Acid [extracellular]
   Genes: Slc27a6

4339. HMR 0167
   Caproic Acid [extracellular] + 2.61448 prot_Q91VE0 [cytoplasm] => Caproic Acid [cytoplasm]
   Genes: Slc27a4

4340. HMR 0167 (reversible)
   Caproic Acid [cytoplasm] + 2.61448 prot_Q91VE0 [cytoplasm] => Caproic Acid [extracellular]
   Genes: Slc27a4

4341. HMR 0167
   Caproic Acid [extracellular] + 43.2211 prot_P51162 [cytoplasm] => Caproic Acid [cytoplasm]
   Genes: Fabp6

4342. HMR 0167 (reversible)
   Caproic Acid [cytoplasm] + 43.2211 prot_P51162 [cytoplasm] => Caproic Acid [extracellular]
   Genes: Fabp6

4343. HMR 0167
   Caproic Acid [extracellular] + 0.879766 prot_Q542H7 [cytoplasm] => Caproic Acid [cytoplasm]
   Genes: Fabp4

4344. HMR 0167 (reversible)
   Caproic Acid [cytoplasm] + 0.879766 prot_Q542H7 [cytoplasm] => Caproic Acid [extracellular]
   Genes: Fabp4

4345. HMR 0167
   Caproic Acid [extracellular] + 27.8874 prot_Q9DAK4 [cytoplasm] => Caproic Acid [cytoplasm]
   Genes: Fabp12

4346. HMR 0167 (reversible)
   Caproic Acid [cytoplasm] + 27.8874 prot_Q9DAK4 [cytoplasm] => Caproic Acid [extracellular]
   Genes: Fabp12

4347. HMR 0167
   Caproic Acid [extracellular] + 0.0898919 prot_A0A0A6YXB9 [cytoplasm] => Caproic Acid [cytoplasm]
   Genes: Fabp9

4348. HMR 0167 (reversible)
   Caproic Acid [cytoplasm] + 0.0898919 prot_A0A0A6YXB9 [cytoplasm] => Caproic Acid [extracellular]
   Genes: Fabp9

4349. HMR 0167
   Caproic Acid [extracellular] + 56.1581 prot_Q5EBJ0 [cytoplasm] => Caproic Acid [cytoplasm]
   Genes: Fabp3

4350. HMR 0167 (reversible)
   Caproic Acid [cytoplasm] + 56.1581 prot_Q5EBJ0 [cytoplasm] => Caproic Acid [extracellular]
   Genes: Fabp3

4351. HMR 0167
   Caproic Acid [extracellular] + 476.063 prot_Q3TN26 [cytoplasm] => Caproic Acid [cytoplasm]
   Genes: Slc27a1

4352. HMR 0167 (reversible)
   Caproic Acid [cytoplasm] + 476.063 prot_Q3TN26 [cytoplasm] => Caproic Acid [extracellular]
   Genes: Slc27a1

4353. HMR 0167
   Caproic Acid [extracellular] + 69.8896 prot_A0A0G2JFB7 [cytoplasm] => Caproic Acid [cytoplasm]
   Genes: Cd36

4354. HMR 0167 (reversible)
   Caproic Acid [cytoplasm] + 69.8896 prot_A0A0G2JFB7 [cytoplasm] => Caproic Acid [extracellular]
   Genes: Cd36

4355. HMR 0167
   Caproic Acid [extracellular] + 26.3222 prot_O88561 [cytoplasm] => Caproic Acid [cytoplasm]
   Genes: Slc27a3

4356. HMR 0167 (reversible)
   Caproic Acid [cytoplasm] + 26.3222 prot_O88561 [cytoplasm] => Caproic Acid [extracellular]
   Genes: Slc27a3

4357. HMR 0167
   Caproic Acid [extracellular] + 0.0164634 prot_P55050 [cytoplasm] => Caproic Acid [cytoplasm]
   Genes: Fabp2

4358. HMR 0167 (reversible)
   Caproic Acid [cytoplasm] + 0.0164634 prot_P55050 [cytoplasm] => Caproic Acid [extracellular]
   Genes: Fabp2

4359. HMR 0167
   Caproic Acid [extracellular] + 20.5677 prot_P12710 [cytoplasm] => Caproic Acid [cytoplasm]
   Genes: Fabp1

4360. HMR 0167 (reversible)
   Caproic Acid [cytoplasm] + 20.5677 prot_P12710 [cytoplasm] => Caproic Acid [extracellular]
   Genes: Fabp1

4361. HMR 0167
   Caproic Acid [extracellular] + 36.5921 prot_E9Q0H6 [cytoplasm] => Caproic Acid [cytoplasm]
   Genes: Fabp7

4362. HMR 0167 (reversible)
   Caproic Acid [cytoplasm] + 36.5921 prot_E9Q0H6 [cytoplasm] => Caproic Acid [extracellular]
   Genes: Fabp7

4363. HMR 0167
   Caproic Acid [extracellular] + 29.8818 prot_Q3TLH6 [cytoplasm] => Caproic Acid [cytoplasm]
   Genes: Fabp5

4364. HMR 0167 (reversible)
   Caproic Acid [cytoplasm] + 29.8818 prot_Q3TLH6 [cytoplasm] => Caproic Acid [extracellular]
   Genes: Fabp5

4365. HMR 0170
   Heptylic Acid [extracellular] + 3.28395 prot_E9Q9W4 [cytoplasm] => Heptylic Acid [cytoplasm]
   Genes: Slc27a6

4366. HMR 0170 (reversible)
   Heptylic Acid [cytoplasm] + 3.28395 prot_E9Q9W4 [cytoplasm] => Heptylic Acid [extracellular]
   Genes: Slc27a6

4367. HMR 0170
   Heptylic Acid [extracellular] + 2.57596 prot_Q91VE0 [cytoplasm] => Heptylic Acid [cytoplasm]
   Genes: Slc27a4

4368. HMR 0170 (reversible)
   Heptylic Acid [cytoplasm] + 2.57596 prot_Q91VE0 [cytoplasm] => Heptylic Acid [extracellular]
   Genes: Slc27a4

4369. HMR 0170
   Heptylic Acid [extracellular] + 37.1894 prot_P51162 [cytoplasm] => Heptylic Acid [cytoplasm]
   Genes: Fabp6

4370. HMR 0170 (reversible)
   Heptylic Acid [cytoplasm] + 37.1894 prot_P51162 [cytoplasm] => Heptylic Acid [extracellular]
   Genes: Fabp6

4371. HMR 0170
   Heptylic Acid [extracellular] + 0.841385 prot_Q542H7 [cytoplasm] => Heptylic Acid [cytoplasm]
   Genes: Fabp4